SRR9222184.asm1 (Gibbons-Lab/2021_microbiome_course_data), a genome-scale metabolic model of an organism or community that the file does not name: subsystems with one or two reactions
The model file names no subsystems; reactions are grouped by the subsystem or pathway that their identifiers have in BiGG, VMH, KEGG or MetaCyc, so a group may be only a fragment of its pathway.

- (R)-Propane-1,2-diol => H2O + Propanal in the cytosol. R Propane 1 2 diol dehydratase, no gene assigned.
Subsystem: 1 2 Propanediol Catabolism

- H+ + L-Lactaldehyde + NADPH <=> 1,3-Propanediol + NADP+ in the cytosol. 1,3-propanediol dehydrogenase, encoded by k79_126_81.
Subsystem: Alternate Carbon

- 2-Oxoglutarate + Beta-Alanine <=> L-Glutamate + Malonate semialdehyde in the cytosol. 3-Aminopropanoate 2-oxoglutarate aminotransferase, encoded by k79_32_17 or k79_43_2.
- L-Aspartate + H+ => L-Alanine + CO2 in the cytosol. Aspartate 4-decarboxylase (EC 4.1.1.12), encoded by k79_42_17.
Subsystem: Alanine, aspartate and glutamate metabolism

- 4-Hydroxyphenylacetaldehyde + H2O + NAD+ <=> 4-Hydroxyphenylacetate + 2 H+ + NADH in the cytosol. Aldehyde dehydrogenase  4 hydroxyphenylacetaldehyde  NAD (EC 1.2.1.53), encoded by k79_100_27.
Subsystem: Aromatic Acid Breakdown

- 4-Hydroxy-benzyl alcohol + NAD+ <=> 4-Hydroxybenzaldehyde + H+ + NADH in the cytosol. 4 hydroxy benzyl alcohol dehydrogenase, no gene assigned.
Subsystem: Cofactor and Prosthetic Group Biosynthesis, Thiamine Metabolism

- N-Acetyl-D-glucosamine 6-phosphate <=> N-Acetyl-D-glucosamine 1-phosphate in the cytosol. Phosphoacetylglucosamine mutase (EC 5.4.2.3), encoded by k79_118_66.
Subsystem: Aminosugars metabolism

- NAD+ + Octanoyl-CoA (n-C8:0CoA) <=> H+ + NADH + Trans-Oct-2-enoyl-CoA in the cytosol. Acyl-CoA dehydrogenase (octanoyl-CoA) (EC 1.3.99.3), no gene assigned.
- ATP + CoA + Tetradecanoate (n-C14:0) => AMP + Diphosphate + Tetradecanoyl-CoA (n-C14:0CoA) in the cytosol. Fatty acid  CoA ligase  tetradecanoate, encoded by k79_41_63.
Subsystem: Fatty Acid Degradation

- Adenosyl cobinamide + H2O <=> Adenosyl-cobyric acid + 1-Aminopropan-2-ol in the cytosol. MNXR85327 (EC 3.5.1.90), no gene assigned.
Subsystem: Vitamins & Cofactor Biosynthesis

- 2-Aminoethylphosphonate + Pyruvate => Phosphonoacetaldehyde + L-Alanine + H+ in the cytosol. 2 aminoethylphosphonate pyruvate transaminase (EC 2.6.1.37), no gene assigned.
Subsystem: aminophosphonate metabolism

- 5-amino-1-(5-phospho-D-ribosyl)imidazole + H2O => 4-Amino-5-hydroxymethyl-2-methylpyrimidine + Glycolaldehyde + 0.5 O2 + Phosphate in the cytosol. 4 amino 5 hydroxymethyl 2 methylpyrimidine synthetase, encoded by k79_101_15.
Subsystem: Coenzymes and prosthetic groups

- 5-amino-1-(5-phospho-D-ribosyl)imidazole + CO2 <=> 5-amino-1-(5-phospho-D-ribosyl)imidazole-4-carboxylate + H+ in the cytosol. Phosphoribosylaminoimidazole carboxylase (EC 4.1.1.21), encoded by k79_29_76 or k79_29_77 or (k79_29_76 and k79_29_77).
Subsystem: IMP Biosynthesis

- D-Glyceraldehyde + H+ + NADPH <=> Glycerol + NADP+ in the cytosol. Alcohol dehydrogenase  glycerol  NADP (EC 1.1.1.2, 1.1.1.21, 1.1.1.372, 1.1.1.72), encoded by k79_22_32 or k79_39_6 or k79_46_39 or k79_91_10.
- D-Glyceraldehyde + H2O + NAD+ => (R)-Glycerate + 2 H+ + NADH in the cytosol. D-Glyceraldehyde dehydrogenase (EC 1.2.1.3), encoded by k79_100_27.
Subsystem: Glycerolipid metabolism

- H2O + Indole 3 acetaldehyde + NAD+ => 2 H+ + Indole 3 acetate + NADH in the cytosol. Aldehyde dehydrogenase (indole-3-acetaldehyde, NAD) (EC 1.2.1.3), encoded by k79_100_27.
- 2-Oxoglutarate + L-Tryptophan <=> L-Glutamate + Indolepyruvate in the cytosol. Tryptophan transaminase (EC 2.6.1.27), encoded by k79_38_50 or k79_57_20 or k79_96_39.
Subsystem: Tryptophan metabolism

- H2O + (S)-Methylmalonate semialdehyde + NAD+ <=> 2 H+ + Methylmalonate + NADH in the cytosol. ALDH_1, no gene assigned.
Subsystem: Lysine degradation

- 2-Demethylmenaquinol 8 + S-Adenosyl-L-methionine => S-Adenosyl-L-homocysteine + 3 H+ + Menaquinone 8 in the cytosol. AMMQLT8_2, no gene assigned.
- All-trans-Heptaprenyl diphosphate + Isopentenyl diphosphate => All-trans-Octaprenyl diphosphate + Diphosphate in the cytosol. R05611, encoded by k79_101_18 or k79_29_51.
Subsystem: Ubiquinone and other terpenoid-quinone biosynthesis

- ATP + H+ + Pantetheine 4'-phosphate => Dephospho-CoA + Diphosphate in the cytosol. ATP:pantetheine-4'-phosphate adenylyltransferase (EC 2.7.7.3), encoded by k79_100_13.
Subsystem: Cofactor and Prosthetic Group Biosynthesis, Pantothenate and CoA Biosynthesis

- L-Arabinose + H+ + NADPH => L Arabinitol + NADP+ in the cytosol. Arabinose reductase (EC 1.1.1.2, 1.1.1.21), encoded by k79_39_9 or k79_91_10.
Subsystem: Pentose and glucuronate interconversions

- L-Arginine + H2O => Ornithine + Urea in the cytosol. Arginase (EC 3.5.3.1), encoded by k79_61_9.
Subsystem: Urea cycle/amino group metabolism

- L-Arogenate => CO2 + H2O + L-Phenylalanine in the cytosol. L-Arogenate hydro-lyase (EC 4.2.1.51, 4.2.1.91), encoded by k79_22_44.
- NADP+ + Quinate <=> 3-Dehydroquinate + H+ + NADPH in the cytosol. Quinate dehydrogenase  NADP, encoded by k79_81_44.
Subsystem: Phenylalanine, tyrosine and tryptophan biosynthesis

- Cellobiose + H2O => 2 D-Glucose in the periplasm. Beta glucosidase  periplasmic, encoded by k79_9_38.
Subsystem: Cell Envelope Biosynthesis, Cellulose Metabolism

- 2 Hydrogen peroxide => 2 H2O + O2 in the cytosol. Catalase (EC 1.11.1.21, 1.11.1.6), encoded by k79_77_3.
- 2 H+ + 2 Superoxide anion => Hydrogen peroxide + O2 in the cytosol. Superoxide dismutase (EC 1.15.1.1), encoded by k79_127_46.
Subsystem: ROS Detoxification

- Choline + FAD => Betaine aldehyde + FADH2 in the cytosol. Choline dehydrogenase  FAD dependent (EC 1.1.99.1), encoded by k79_46_39.
Subsystem: Other function

- Carbon monoxide + 2 Oxidized ferredoxin + H2O <=> CO2 + 2 Reduced ferredoxin + 2 H+ in the cytosol. MNXR26399, no gene assigned.
Subsystem: Carbon metabolism

- 7,8-Dihydrofolate + H+ + NADH => NAD+ + 5,6,7,8-Tetrahydrofolate in the cytosol. Dihydrofolate reductase (NAD+) (EC 1.5.1.3), encoded by k79_85_107 or k79_85_108.
- N1-(5-Phospho-D-ribosyl)glycinamide + H2O + 5,10-Methenyltetrahydrofolate => N2-Formyl-N1-(5-phospho-D-ribosyl)glycinamide + 2 H+ + 5,6,7,8-Tetrahydrofolate in the cytosol. FGFT_1, encoded by k79_29_82.
Subsystem: One carbon pool by folate

- NADH + Orotate + H+ => (S)-Dihydroorotate + NAD+ in the cytosol. Dihydoorotic acid dehydrogenase (EC 1.3.1.14), encoded by k79_50_61.
Subsystem: Pyrimidine Biosynthesis

- 2,3-diketo-5-methylthio-1-phosphopentane + H2O => 1,2-Dihydroxy-5-(methylthio)pent-1-en-3-one + Phosphate in the cytosol. Enolase-phosphatase E1 (EC 3.1.3.77), no gene assigned.
Subsystem: Methionine Salvage

- Formate + NAD+ => CO2 + NADH in the cytosol. Formate dehydrogenase (EC 1.2.1.2), encoded by k79_126_86 or k79_56_10 or k79_85_61 or k79_88_3.
Subsystem: Methane metabolism

- Flavin mononucleotide reduced C17H21N4O9P + Hexanesulfonate + O2 => FMN C17H19N4O9P + H2O + H+ + Hexanal + Sulfite in the cytosol. FMN dependent monooxygenase  hexanesulfonate, no gene assigned.
- Flavin mononucleotide reduced C17H21N4O9P + O2 + Taurine => Aminoacetaldehyde C2H5NO + FMN C17H19N4O9P + H2O + H+ + Sulfite in the cytosol. FMN dependent monooxygenase  taurine, no gene assigned.
Subsystem: Phosphate and sulfur

- Farnesyl diphosphate + Isopentenyl diphosphate => Geranylgeranyl diphosphate + Diphosphate in the cytosol. Farnesyltranstransferase (EC 2.5.1.29), encoded by k79_101_18 or k79_123_36 or k79_29_51 or k79_55_51.
Subsystem: Cholesterol metabolism

- Beta-1,3/1,4-glucan (Barley, n=4, Glc beta1->3,4 Glc) + 3 H2O => 4 D-Glucose in the cytosol. Glucan hydrolysis by beta-1,4- and beta-1,3 glucosidase, encoded by k79_9_38.
- Beta-1,3/1,4-glucan (Barley, n=6, Glc beta1->3,4 Glc) + 5 H2O => 6 D-Glucose in the cytosol. Glucan hydrolysis by beta-1,4- and beta-1,3 glucosidase, encoded by k79_9_38.
Subsystem: Glucan Metabolism

- ATP + (R)-Glycerate => 3-Phospho-D-glycerate + ADP + H+ in the cytosol. Glycerate kinase (EC 2.7.1.31), encoded by k79_127_10.
- Glyoxylate + H+ + NADH => Glycolate + NAD+ in the cytosol. Glycolate dehydrogenase (NAD) (EC 1.1.1.26, 1.1.1.29, 1.1.1.79), encoded by k79_101_26.
Subsystem: Glyoxylate Metabolism

- 2 Reduced glutathione + Hydrogen peroxide => Oxidized glutathione + 2 H2O in the extracellular space. Glutathione peroxidase (EC 1.11.1.9), encoded by k79_43_31.
- 2 Reduced glutathione + Hydrogen peroxide => Oxidized glutathione + 2 H2O in the cytosol. Glutathione peridoxase (EC 1.11.1.9), encoded by k79_115_25 or k79_41_63 or k79_43_31.
Subsystem: Glutathione metabolism

- H+ + NADPH <=> Hydrogen + NADP+ in the cytosol. Bidirectional [NiFe] Hydrogenase (EC 1.12.1.3, 1.12.1.5), encoded by k79_56_10 and k79_56_11 and k79_56_2.
Subsystem: Hydrogen production

- 3-Hydroxy-2-methylpropanoate + NAD+ => H+ + S Methylmalonate semialdehyde + NADH in the cytosol. 3 hydroxyacyl CoA dehydrogenase, no gene assigned.
- Acetyl-CoA + 17 H+ + 6 Malonyl CoA + 12 NADPH => 6 CO2 + 7 CoA + 5 H2O + 12 NADP+ + Tetradecanoate (n-C14:0) in the cytosol. B-ketoacyl synthetase (n-C14:0) (EC 2.3.1.41), encoded by (k79_9_116 and k79_9_118 and k79_9_119 and k79_9_120) or (k79_9_116 and k79_9_118 and k79_9_119 and k79_9_120 and k79_9_121).
Subsystem: Lipids

- 2 H+ + Hydroxylamine + NADH <=> H2O + NAD+ + Ammonium in the cytosol. Hydroxylamine reductase (EC 1.7.1.10, 1.7.99.1), encoded by k79_55_31.
- Nitrate + Reduced thioredoxin => H2O + Nitrite + Oxidized thioredoxin in the cytosol. NTRARz, encoded by k79_41_63.
Subsystem: Nitrite metabolism

- All trans Hexaprenyl diphosphate + Isopentenyl diphosphate => All-trans-Heptaprenyl diphosphate + Diphosphate in the cytosol. Trans-hexaprenyltranstransferase (EC 2.5.1.-), encoded by k79_101_18 or k79_29_51.
Subsystem: Teichoic acid biosynthesis

- Mercaptopyruvate + Sulfite => Pyruvate + Thiosulfate in the cytosol. 3-Mercaptopyruvate:Cyanide Sulfurtransferase, no gene assigned.
Subsystem: Sulfite metabolism

- Isocitrate + NAD+ <=> 2-Oxoglutarate + CO2 + NADH in the cytosol. Isocitrate dehydrogenase (NAD) (EC 1.1.1.286, 1.1.1.41), encoded by k79_96_59.
Subsystem: Citrate cycle (TCA cycle)

- Acetyl-CoA + 20 H+ + 7 Malonyl CoA + 14 NADPH => 7 CO2 + 8 CoA + 6 H2O + Hexadecanoate (n-C16:0) + 14 NADP+ in the cytosol. B-ketoacyl synthetase (palmitate, n-C16:0) (EC 2.3.1.41, 2.3.1.85), encoded by (k79_9_116 and k79_9_120) or (k79_9_118 and k79_9_119 and k79_9_120) or (k79_9_116 and k79_9_118 and k79_9_119 and k79_9_120 and k79_9_121).
Subsystem: Fatty acid elongation

- H2O + Laminaribiose => 2 D-Glucose in the cytosol. Laminaribiase, encoded by k79_9_38.
Subsystem: Laminarine Metabolism

- H+ + NADPH + 0.5 O2 => H2O + NADP+ in the cytosol. Mehler reaction (EC 1.6.3.2), encoded by k79_85_59.
Subsystem: Photosynthesis

- CoA + Malonate semialdehyde + NAD+ => Acetyl-CoA + CO2 + NADH in the cytosol. Methylmalonate-semialdehyde dehydrogenase (malonic semialdehyde) (EC 1.2.1.18, 1.2.1.27), no gene assigned.
Subsystem: Inositol Metabolism

- CoA + (S)-Methylmalonate semialdehyde + NAD+ => CO2 + NADH + Propanoyl-CoA in the cytosol. (S)-Methylmalonate semialdehyde:NAD+ oxidoreductase (CoA-propanoylating) (EC 1.2.1.27), no gene assigned.
Subsystem: Propanoate metabolism

- H+ + Nicotinate + 5-Phospho-alpha-D-ribose 1-diphosphate <=> Nicotinate D-ribonucleotide + Diphosphate in the cytosol. NAPRTase (rev) (EC 2.4.2.11), encoded by k79_14_5.
- L-Aspartate + NAD+ => 2 H+ + Iminoaspartate + NADH in the cytosol. L-aspartate oxidase (EC 1.4.1.21), no gene assigned.
Subsystem: Nicotinate and nicotinamide metabolism

- Nitrite [cytosol] <=> Nitrite [extracellular space]. Nitrite transport, extracellular, encoded by k79_32_23 or k79_50_49.
- Zinc [extracellular space] => Zinc [cytosol]. Cation Diffusion Facilitator (Cdf) Tcdb:2.A.4.2.3, encoded by k79_100_28 or k79_126_80 or k79_38_169 or k79_9_40.
Subsystem: Channel-type facilitator

- L-Carnosine + H2O => Beta-Alanine + L-Histidine in the cytosol. Nalpha-(beta-alanyl)-L-histidine hydrolase IR, encoded by k79_14_2.
Subsystem: beta-Alanine metabolism

- 3 H+ [cytosol] + Menaquinone 6 [cytosol] + NADPH [cytosol] => 2 H+ [extracellular space] + Menaquinol 6 [cytosol] + NADP+ [cytosol]. NDH 1, encoded by k79_56_11.
Subsystem: Respiratory chain

- H+ + Ammonia <=> Ammonium in the cytosol. Ammomnium proton dissociation, spontaneous (no gene).
Subsystem: Other

- ATP + H2O => ADP + H+ + Phosphate in the cytosol. Nucleoside-triphosphatase (ATP) (EC 3.6.1.15, 3.6.1.3, 3.6.1.5, 3.6.1.8, 3.6.3.1, 3.6.3.10, 3.6.3.11, 3.6.3.12, 3.6.3.14, 3.6.3.15, 3.6.3.16, 3.6.3.17, 3.6.3.18, 3.6.3.19, 3.6.3.2, 3.6.3.20, 3.6.3.21, 3.6.3.22, 3.6.3.23, 3.6.3.24, 3.6.3.25, 3.6.3.26, 3.6.3.27, 3.6.3.28, 3.6.3.29, 3.6.3.3, 3.6.3.30, 3.6.3.31, 3.6.3.32, 3.6.3.33, 3.6.3.34, 3.6.3.35, 3.6.3.36, 3.6.3.37, 3.6.3.38, 3.6.3.39, 3.6.3.4, 3.6.3.40, 3.6.3.41, 3.6.3.42, 3.6.3.43, 3.6.3.44, 3.6.3.46, 3.6.3.47, 3.6.3.48, 3.6.3.49, 3.6.3.5, 3.6.3.50, 3.6.3.51, 3.6.3.52, 3.6.3.53, 3.6.3.54, 3.6.3.6, 3.6.3.7, 3.6.3.8, 3.6.3.9, 3.6.4.1, 3.6.4.10, 3.6.4.11, 3.6.4.12, 3.6.4.13, 3.6.4.2, 3.6.4.3, 3.6.4.4, 3.6.4.5, 3.6.4.6, 3.6.4.7, 3.6.4.8, 3.6.4.9), encoded by k79_117_6 or k79_85_50.
- ATP + H2O => ADP + H+ + Phosphate in the cytosol. ATP maintenance requirement (EC 3.6.1.15, 3.6.1.3, 3.6.1.5), no gene assigned.
Subsystem: Biomass and maintenance functions

- ATP [cytosol] + H2O [cytosol] + Ornithine [extracellular space] => ADP [cytosol] + H+ [cytosol] + Ornithine [cytosol] + Phosphate [cytosol]. Ornithine transport via ABC system (EC 3.6.3.21), encoded by k79_23_17.
Subsystem: ORN transport

- 2-Oxoglutarate + Pyridoxamine 5'-phosphate => D-Glutamate + Pyridoxal 5'-phosphate in the cytosol. P52O, no gene assigned.
- H+ + NADPH + Pyridoxal => NADP+ + Pyridoxine in the cytosol. Pyridoxine:NADP+ 4-oxidoreductase (EC 1.1.1.65), encoded by k79_39_6.
Subsystem: Vitamin B6 metabolism

- Dihydrosirohydrochlorin + NADP+ => H+ + NADPH + Sirohydrochlorin in the cytosol. PC2DHG, encoded by k79_43_5.
Subsystem: Porphyrin and chlorophyll metabolism

- H+ + Lipoamide + Pyruvate => S-Acetyldihydrolipoamide + CO2 in the cytosol. Pyruvate dehydrogenase (lipoamide) (EC 1.2.4.1), no gene assigned.
- S-Acetyldihydrolipoamide + CoA <=> Acetyl-CoA + Dihydrolipoamide in the cytosol. Pyruvate dehydrogenase (dihydrolipoamide) reversible (EC 2.3.1.12, 2.3.1.168), no gene assigned.
Subsystem: Gluconeogenesis

- H+ + L-Phenylalanine => CO2 + Phenethylamine in the cytosol. L-Phenylalanine carboxy-lyase (EC 4.1.1.28, 4.1.1.53), encoded by k79_61_12.
- H2O + O2 + Phenethylamine => Hydrogen peroxide + Ammonium + Phenylacetaldehyde in the cytosol. Phenethylamine oxidase (EC 1.4.3.21, 1.4.3.22, 1.4.3.4, 1.4.3.6), no gene assigned.
Subsystem: Phenylalanine metabolism

- O2 + L-Phenylalanine + Tetrahydromonapterin => Dihydromonapterin + H2O + L-Tyrosine in the cytosol. L Phenylalanine tetrahydrobiopterinoxygen oxidoreductase  Tetrahydromonapterin, no gene assigned.
Subsystem: Aromatic Compounds Degradation, Homogentisate pathway

- Phosphonoacetaldehyde + H2O + H+ + NAD+ => NADH + Phosphonoacetate in the cytosol. PHHL2, encoded by k79_100_27.
- H2O + Phosphonoacetate <=> Acetate + 3 H+ + Phosphate in the cytosol. PHHL, encoded by k79_13_42.
Subsystem: Phosphonate and phosphate metabolism

- 47 GDP + Polyphosphate 50 => 47 GTP + Inorganic triphosphate in the cytosol. Polyphosphate utilization  GDP dependent, encoded by k79_111_34.
- 47 ATP + Inorganic triphosphate <=> 47 ADP + Polyphosphate 50 in the cytosol. Polyphosphate kinase  PolyP synthesis, encoded by k79_111_34.
Subsystem: Inorganic polyphosphates metabolism

- D-4'-Phosphopantothenate + ATP + L-Cysteine => N-((R)-4-Phosphopantothenoyl)-L-cysteine + AMP + H+ + Diphosphate in the cytosol. 4'-Phosphopantothenate:L-cysteine ligase (EC 6.3.2.5), encoded by k79_57_10.
Subsystem: CoA Biosynthesis

- Alpha-D-Ribose 5-phosphate + Uracil => H2O + Pseudouridine 5 phosphate in the cytosol. Pseudouridylate synthase, encoded by k79_117_16 or k79_127_93.
Subsystem: Translation

- H2O + Raffinose => D-Fructose + Melibiose in the cytosol. Raffinose hydrolyzing enzyme (EC 3.2.1.26), encoded by k79_17_36 or k79_42_3 or k79_69_4.
Subsystem: Raffinose Metabolism

- H2O + Raffinose => D-Fructose + Melibiose in the periplasm. Raffinose hydrolase (EC 3.2.1.26), encoded by k79_69_4.
Subsystem: Alternate Carbon source

- H2O + Sucrose 6-phosphate => Phosphate + Sucrose in the cytosol. Sucrose-phosphate phosphatase (EC 3.1.3.24), encoded by k79_29_50.
Subsystem: Glycogen and sucrose metabolism

- L-Cysteine + 1-deoxy-D-xylulose + L-Tyrosine => 4-Hydroxy-benzyl alcohol + 4-Methyl-5-(2-hydroxyethyl)-thiazole + CO2 + H2O + 2 H+ + Ammonium + Pyruvate in the cytosol. THZSN, encoded by k79_85_120.
Subsystem: Thiamin Biosynthesis

- H2O + UDP-N-acetyl-D-glucosamine <=> N-Acetyl-D-mannosamine + H+ + UDP in the cytosol. UDP-N-acetyl-D-glucosamine 2-epimerase (Hydrolysis) (EC 3.2.1.183, 5.1.3.14, 5.1.3.7), encoded by k79_101_73 or k79_115_6.
- UDP-N-acetyl-D-glucosamine <=> UDP-N-acetyl-D-galactosamine in the cytosol. UDP-N-acetylglucosamine 4-epimerase (EC 5.1.3.2, 5.1.3.7), encoded by k79_115_6 or k79_12_45 or k79_94_12.
Subsystem: Aminosugar metabolism

- H+ + NADH + UDP-N-acetyl-3-O-(1-carboxyvinyl)-D-glucosamine => NAD+ + UDP-N-acetylmuramate in the cytosol. UAGHD, encoded by k79_55_4.
Subsystem: Amino sugar and nucleotide sugar metabolism

- Undecaprenyl-diphospho-N-acetylmuramoyl-L-alanyl-gamma-D-glutamyl-L-lysyl-D-alanyl-D-alanine + UDP-N-acetyl-D-glucosamine => H+ + Undecaprenyl-diphospho-N-acetylmuramoyl-(N-acetylglucosamine)-L-alanyl-gamma-D-glutamyl-L-lysyl-D-alanyl-D-alanine + UDP in the cytosol. UDP-N-acetylglucosamine-N-acetylmuramyl-(pentapeptide)pyrophosphoryl-undecaprenol N-acetylglucosamine transferase (EC 2.4.1.227), encoded by k79_55_5.
Subsystem: Peptidoglycan Metabolism